Metabolic pathways - Branchiostoma floridae (Florida lancelet) (part 8 of 12)
KEGG pathway bfo01100
Organism: Branchiostoma floridae (Florida lancelet) (Eukaryotes > Animals > other Chordates > Cephalochordates)
Derived from the reference map by orthology, which does not show that the pathway is active here.

[Further reactions]
  dAMP <=> Deoxyadenosine. dAMP + H2O <=> Deoxyadenosine + Orthophosphate (R02088, EC 3.1.3.5, 3.1.3.89). Catalysed by 5'-nucleotidase: 118413021, 118417600, 118426906, 118427746, 118428235, 118429646; 5'-deoxynucleotidase: 118404230; 5'-nucleotidase: 118403540, 118405085, 118408650, 118409993, 118411152, 118423450, 118430864.
  Deoxyadenosine <=> Deoxyinosine. Deoxyadenosine + H2O <=> Deoxyinosine + Ammonia (R02556, EC 3.5.4.4). Catalysed by adenosine deaminase: 118404667, 118423243; adenosine deaminase CECR1: 118425705.
  Deoxyadenosine <=> Adenine. Deoxyadenosine + Orthophosphate <=> Adenine + 2-Deoxy-D-ribose 1-phosphate (R02557, EC 2.4.2.1). Catalysed by purine-nucleoside phosphorylase: 118418065, 118418716.
  dAMP <=> Deoxyadenosine. ATP + Deoxyadenosine <=> ADP + dAMP (R02089, EC 2.7.1.76). Catalysed by deoxycitidine/deoxyadenosine/deoxyguanosine kinase: 118411425.
  Sulfite <=> Sulfate. Sulfite + Oxygen + H2O <=> Sulfate + Hydrogen peroxide (R00533, EC 1.8.3.1). Catalysed by sulfite oxidase: 118410863.
  Hydrogen sulfide <=> S-Sulfanylglutathione. Hydrogen sulfide + Glutathione + Quinone <=> S-Sulfanylglutathione + Hydroquinone (R11929, EC 1.8.5.8). Catalysed by eukaryotic sulfide quinone oxidoreductase: 118407755.
  S-Sulfanylglutathione <=> Sulfite. S-Sulfanylglutathione + Oxygen + H2O <=> Glutathione + Sulfite (R08678, EC 1.13.11.18). Catalysed by sulfur dioxygenase: 118416023, 118424863.
  Cob(I)yrinate a,c diamide <=> Adenosyl cobyrinate a,c diamide. Cob(I)yrinate a,c diamide + ATP <=> Adenosyl cobyrinate a,c diamide + Triphosphate (R05220, EC 2.5.1.17). Catalysed by cob(I)alamin adenosyltransferase: 118426143.
  1-(5'-Phosphoribosyl)-5-amino-4-imidazolecarboxamide <=> 5-Amino-4-imidazolecarboxyamide. 1-(5'-Phosphoribosyl)-5-amino-4-imidazolecarboxamide + Diphosphate <=> 5-Amino-4-imidazolecarboxyamide + 5-Phospho-alpha-D-ribose 1-diphosphate (R04378, EC 2.4.2.7). Catalysed by adenine phosphoribosyltransferase: 118408873, 118411462.
  Hypoxanthine <=> Deoxyinosine. Deoxyinosine + Orthophosphate <=> Hypoxanthine + 2-Deoxy-D-ribose 1-phosphate (R02748, EC 2.4.2.1). Catalysed by purine-nucleoside phosphorylase: 118418065, 118418716.
  IMP <=> Hypoxanthine. IMP + Diphosphate <=> Hypoxanthine + 5-Phospho-alpha-D-ribose 1-diphosphate (R01132, EC 2.4.2.8). Catalysed by hypoxanthine phosphoribosyltransferase: 118417367.
  IMP <=> GMP. IMP + Ammonia + NADP+ <=> GMP + NADPH + H+ (R01134, EC 1.7.1.7). Catalysed by GMP reductase: 118411533.
  Dimethylallyl diphosphate <=> tRNA containing 6-isopentenyladenosine. Dimethylallyl diphosphate + tRNA adenine <=> Diphosphate + tRNA containing 6-isopentenyladenosine (R01122, EC 2.5.1.75). Catalysed by tRNA dimethylallyltransferase: 118409541.
  3-Methyl-2-oxobutanoic acid <=> [Dihydrolipoyllysine-residue (2-methylpropanoyl)transferase] S-(2-methylpropanoyl)dihydrolipoyllysine. 3-Methyl-2-oxobutanoic acid + Enzyme N6-(lipoyl)lysine <=> [Dihydrolipoyllysine-residue (2-methylpropanoyl)transferase] S-(2-methylpropanoyl)dihydrolipoyllysine + CO2 (R01701, EC 1.2.4.4). Catalysed by 2-oxoisovalerate dehydrogenase E1 component subunit alpha: 118409090, 118413846, 118420682; 2-oxoisovalerate dehydrogenase E1 component subunit beta: 118422807.
  2-Oxobutanoate <=> 2-(alpha-Hydroxypropyl)thiamine diphosphate. 2-Oxobutanoate + Thiamin diphosphate <=> 2-(alpha-Hydroxypropyl)thiamine diphosphate + CO2 (R10996, EC 1.2.4.4). Catalysed by 2-oxoisovalerate dehydrogenase E1 component subunit alpha: 118409090, 118413846, 118420682; 2-oxoisovalerate dehydrogenase E1 component subunit beta: 118422807.
  2-(alpha-Hydroxypropyl)thiamine diphosphate <=> Enzyme N6-(S-propyldihydrolipoyl)lysine. 2-(alpha-Hydroxypropyl)thiamine diphosphate + Enzyme N6-(lipoyl)lysine <=> Enzyme N6-(S-propyldihydrolipoyl)lysine + Thiamin diphosphate (R10997, EC 1.2.4.4). Catalysed by 2-oxoisovalerate dehydrogenase E1 component subunit alpha: 118409090, 118413846, 118420682; 2-oxoisovalerate dehydrogenase E1 component subunit beta: 118422807.
  (S)-3-Methyl-2-oxopentanoic acid <=> [Dihydrolipoyllysine-residue (2-methylpropanoyl)transferase] S-(2-methylbutanoyl)dihydrolipoyllysine. (S)-3-Methyl-2-oxopentanoic acid + Enzyme N6-(lipoyl)lysine <=> [Dihydrolipoyllysine-residue (2-methylpropanoyl)transferase] S-(2-methylbutanoyl)dihydrolipoyllysine + CO2 (R04225, EC 1.2.4.4). Catalysed by 2-oxoisovalerate dehydrogenase E1 component subunit alpha: 118409090, 118413846, 118420682; 2-oxoisovalerate dehydrogenase E1 component subunit beta: 118422807.
  (S)-2-Methylbutanoyl-CoA <=> [Dihydrolipoyllysine-residue (2-methylpropanoyl)transferase] S-(2-methylbutanoyl)dihydrolipoyllysine. (S)-2-Methylbutanoyl-CoA + Enzyme N6-(dihydrolipoyl)lysine <=> CoA + [Dihydrolipoyllysine-residue (2-methylpropanoyl)transferase] S-(2-methylbutanoyl)dihydrolipoyllysine (R03174, EC 2.3.1.168). Catalysed by 2-oxoisovalerate dehydrogenase E2 component (dihydrolipoyl transacylase): 118431906.
  alpha-D-Glucose <=> D-Fructose (R00878, EC 5.3.1.5). Catalysed by xylose isomerase: 118405503.
  D-Fructose <=> D-Fructose 6-phosphate. ATP + D-Fructose <=> ADP + D-Fructose 6-phosphate (R00760, EC 2.7.1.1). Catalysed by hexokinase: 118414727.
  D-Fructose <=> D-Fructose 1-phosphate. ATP + D-Fructose <=> ADP + D-Fructose 1-phosphate (R00866, EC 2.7.1.3). Catalysed by ketohexokinase: 118409339, 118409679.
  D-Fructose 1-phosphate <=> Glycerone phosphate. D-Fructose 1-phosphate <=> Glycerone phosphate + D-Glyceraldehyde (R02568, EC 4.1.2.13). Catalysed by fructose-bisphosphate aldolase, class I: 118425659.
  alpha-D-Glucose <=> beta-D-Glucose (R01602, EC 5.1.3.3). Catalysed by aldose 1-epimerase: 118429486.
  beta-D-Glucose <=> beta-D-Glucose 6-phosphate. ATP + beta-D-Glucose <=> ADP + beta-D-Glucose 6-phosphate (R01600, EC 2.7.1.1). Catalysed by hexokinase: 118414727.
  beta-D-Glucose <=> beta-D-Glucose 6-phosphate. beta-D-Glucose + ADP <=> beta-D-Glucose 6-phosphate + AMP (R09086, EC 2.7.1.147). Catalysed by ADP-dependent glucokinase: 118406951, 118423198.
  alpha-D-Glucose <=> Dextrin. Dextrin + H2O <=> D-Glucose + Dextrin (R01791, EC 3.2.1.10, 3.2.1.3). Catalysed by sucrase-isomaltase: 118427979; maltase-glucoamylase: 118419827, 118419828.
  alpha-D-Glucose 6-phosphate <=> alpha-D-Glucose. alpha-D-Glucose 6-phosphate + H2O <=> alpha-D-Glucose + Orthophosphate (R01788, EC 3.1.3.9). Catalysed by glucose-6-phosphatase: 118403330.
  (Man)1 (Ser/Thr)1 <=> (GlcNAc)1 (Man)1 (Ser/Thr)1. UDP-N-acetyl-D-glucosamine + G13027 <=> UDP + G13026 (R07619, EC 2.4.1.-). Catalysed by beta-1,2-N-acetylglucosaminyltransferase: 118408921.
  CTP <=> CMP. CTP + H2O <=> CMP + Diphosphate (R00515, EC 3.6.1.9). Catalysed by ectonucleotide pyrophosphatase/phosphodiesterase family member 1/3: 118410112, 118413328.
  CMP <=> Cytidine. CMP + H2O <=> Cytidine + Orthophosphate (R00511, EC 3.1.3.5, 3.1.3.91). Catalysed by 5'-nucleotidase: 118413021, 118417600, 118426906, 118427746, 118428235, 118429646; 5'-nucleotidase: 118403540, 118405085, 118408650, 118409993, 118411152, 118423450, 118430864; 7-methylguanosine nucleotidase: 118405692, 118412504, 118430460.
  Cytidine <=> Uridine. Cytidine + H2O <=> Uridine + Ammonia (R01878, EC 3.5.4.5). Catalysed by cytidine deaminase: 118430543.
  Malonate <=> Malonyl-CoA. ATP + Malonate + CoA <=> AMP + Diphosphate + Malonyl-CoA (R12300, EC 6.2.1.76, 6.2.1.-). Catalysed by malonyl-CoA/methylmalonyl-CoA synthetase: 118417533.
  Uracil <=> Pseudouridine 5'-phosphate. Uracil + D-Ribose 5-phosphate <=> Pseudouridine 5'-phosphate + H2O (R01055, EC 4.2.1.70). Catalysed by pseudouridylate synthase / pseudouridine kinase: 118422510.
  CMP <=> Cytidine. ATP + Cytidine <=> ADP + CMP (R00513, EC 2.7.1.48). Catalysed by uridine kinase: 118410415, 118421503.
  CMP <=> Cytidine. UTP + Cytidine <=> UDP + CMP (R00516). Catalysed by uridine kinase: 118410415, 118421503.
  CMP <=> Cytidine. GTP + Cytidine <=> GDP + CMP (R00517, EC 2.7.1.48). Catalysed by uridine kinase: 118410415, 118421503.
  CMP <=> Cytidine. dATP + Cytidine <=> dADP + CMP (R01548). Catalysed by uridine kinase: 118410415, 118421503.
  CMP <=> Cytidine. dGTP + Cytidine <=> dGDP + CMP (R02091). Catalysed by uridine kinase: 118410415, 118421503.
  CMP <=> Cytidine. dCTP + Cytidine <=> dCDP + CMP (R02371). Catalysed by uridine kinase: 118410415, 118421503.
  CMP <=> Cytidine. dUTP + Cytidine <=> dUDP + CMP (R02372). Catalysed by uridine kinase: 118410415, 118421503.
  CTP <=> CDP. CTP + H2O <=> CDP + Orthophosphate (R00569, EC 3.6.1.5). Catalysed by apyrase: 118413866.
  CDP <=> CMP. ATP + CMP <=> ADP + CDP (R00512, EC 2.7.4.14). Catalysed by UMP-CMP kinase: 118431791; UMP-CMP kinase 2, mitochondrial: 118418881.
  CDP <=> CMP. CDP + H2O <=> CMP + Orthophosphate (R00514, EC 3.6.1.5). Catalysed by apyrase: 118413866.
  dCTP <=> dCMP. dCTP + H2O <=> dCMP + Diphosphate (R01668, EC 3.6.1.12). Catalysed by dCTP diphosphatase: 118425796.
  UTP <=> UDP. UTP + H2O <=> UDP + Orthophosphate (R00159, EC 3.6.1.5). Catalysed by apyrase: 118413866.
  dUDP <=> dUMP. ATP + dUMP <=> ADP + dUDP (R02098, EC 2.7.4.9). Catalysed by dTMP kinase: 118427360.
  dUMP <=> dCMP. dCMP + H2O <=> dUMP + Ammonia (R01663, EC 3.5.4.12). Catalysed by dCMP deaminase: 118420247.
  D-Proline <=> 1-Pyrroline-2-carboxylate. D-Proline + Oxygen <=> 1-Pyrroline-2-carboxylate + Hydrogen peroxide (R02894, EC 1.4.3.3). Catalysed by D-amino-acid oxidase: 118403292, 118419967, 118421772, 118422912, 118423357, 118423358, 118431818.
  (S)-2,3,4,5-Tetrahydropyridine-2-carboxylate <=> L-Pipecolate. L-Pipecolate + Oxygen <=> (S)-2,3,4,5-Tetrahydropyridine-2-carboxylate + Hydrogen peroxide (R02204, EC 1.5.3.7). Catalysed by sarcosine oxidase / L-pipecolate oxidase: 118421885, 118425758, 118426368.
  L-Serine <=> D-Serine (R00589, EC 5.1.1.18). Catalysed by serine racemase: 118411234, 118421738, 118423389, 118430995.
  D-Serine <=> Pyruvate. D-Serine <=> Pyruvate + Ammonia (R00221, EC 4.3.1.18). Catalysed by D-serine ammonia-lyase: 118405567.
  L-Serine <=> Dehydroalanine. L-Serine <=> Dehydroalanine + H2O (R00590, EC 4.3.1.17). Catalysed by L-serine/L-threonine ammonia-lyase: 118425400.
  L-Serine <=> L-Cysteine. L-Serine + Hydrogen sulfide <=> L-Cysteine + H2O (R00891, EC 4.2.1.22). Catalysed by cystathionine beta-synthase: 118422621.
  L-Serine <=> 5,10-Methylenetetrahydromethanopterin. L-Serine + 5,6,7,8-Tetrahydromethanopterin <=> 5,10-Methylenetetrahydromethanopterin + Glycine + H2O (R09099, EC 2.1.2.1). Catalysed by glycine hydroxymethyltransferase: 118403214, 118403235.
  UDP-N-acetyl-alpha-D-glucosamine <=> Chitin. UDP-N-acetyl-alpha-D-glucosamine + Chitin <=> UDP + Chitin (R02335, EC 2.4.1.16). Catalysed by chitin synthase: 118403483, 118405094, 118411175, 118411184, 118411188, 118411191, 118411195, 118416032, 118421163, 118421164, 118421190, 118421304, 118423883, 118432263.
  Chitin <=> N-Acetyl-D-glucosamine. Chitin + H2O <=> N-Acetyl-D-glucosamine + Chitin (R01206, EC 3.2.1.14). Catalysed by chitinase: 118405813, 118413016, 118413139.
  N-Acetyl-D-glucosamine <=> N-Acetyl-D-mannosamine (R01207, EC 5.1.3.8). Catalysed by N-acylglucosamine 2-epimerase: 118416823.
  Chitin <=> Chitobiose. Chitin + H2O <=> Chitobiose + Chitin (R02334, EC 3.2.1.14). Catalysed by chitinase: 118405813, 118413016, 118413139.
  Chitobiose <=> N-Acetyl-D-glucosamine. Chitobiose + H2O <=> 2 N-Acetyl-D-glucosamine (R00022, EC 3.2.1.52). Catalysed by hexosaminidase: 118408625, 118408702, 118408704, 118408705, 118409321, 118409832, 118418120, 118420721.
  Uroporphyrinogen I <=> Coproporphyrinogen I. Uroporphyrinogen I <=> Coproporphyrinogen I + 4 CO2 (R04972, EC 4.1.1.37). Catalysed by uroporphyrinogen decarboxylase: 118431811.
  Chlorophyllide <=> Chlorophyll a. Chlorophyll a + H2O <=> Chlorophyllide + Phytol (R05618, EC 3.1.1.14). Catalysed by chlorophyllase: 118430150, 118430151, 118430600, 118430728.
  Heme <=> Cytochrome c. Cytochrome c <=> Apocytochrome c + Heme (R02480, EC 4.4.1.17). Catalysed by cytochrome c heme-lyase: 118431246.
  Heme <=> Heme O. Heme + H2O + trans,trans-Farnesyl diphosphate <=> Heme O + Diphosphate (R07411, EC 2.5.1.141). Catalysed by heme o synthase: 118428691.
  Heme O <=> Heme A. Heme O + H2O + 2 Acceptor <=> Heme A + 2 Reduced acceptor (R07412, EC 1.17.99.9). Catalysed by heme a synthase: 118414312.
  Heme <=> Biliverdin. Heme + 6 Reduced ferredoxin + 3 Oxygen + 6 H+ <=> Biliverdin + Fe2+ + CO + 6 Oxidized ferredoxin + 3 H2O (R11579, EC 1.14.15.20). Catalysed by heme oxygenase (biliverdin-producing, ferredoxin): 118429122.
  L-Proline <=> Hydroxyproline. L-Proline + 2-Oxoglutarate + Oxygen <=> Hydroxyproline + Succinate + CO2 (R01252, EC 1.14.11.2). Catalysed by prolyl 4-hydroxylase: 118403821, 118403839, 118411012, 118412738, 118418879, 118418942, 118419452, 118419905, 118420024, 118420222.
  Hydroxyproline <=> L-1-Pyrroline-3-hydroxy-5-carboxylate. Hydroxyproline + NAD+ <=> L-1-Pyrroline-3-hydroxy-5-carboxylate + NADH + H+ (R03291, EC 1.5.1.2). Catalysed by pyrroline-5-carboxylate reductase: 118404265, 118406241.
  Hydroxyproline <=> L-1-Pyrroline-3-hydroxy-5-carboxylate. Hydroxyproline + NADP+ <=> L-1-Pyrroline-3-hydroxy-5-carboxylate + NADPH + H+ (R03293, EC 1.5.1.2). Catalysed by pyrroline-5-carboxylate reductase: 118404265, 118406241.
  Hydroxyproline <=> L-1-Pyrroline-3-hydroxy-5-carboxylate. Hydroxyproline + Quinone <=> L-1-Pyrroline-3-hydroxy-5-carboxylate + Hydroquinone (R03295, EC 1.5.5.3). Catalysed by hydroxyproline dehydrogenase: 118417335, 118426280.
  alpha-D-Ribose 1-phosphate <=> D-Ribose 5-phosphate (R01057, EC 5.4.2.2, 5.4.2.7). Catalysed by phosphoglucomutase: 118431295; phosphoglucomutase / phosphopentomutase: 118419770.
  UMP <=> UTP. UTP + H2O <=> UMP + Diphosphate (R00662, EC 3.6.1.9). Catalysed by ectonucleotide pyrophosphatase/phosphodiesterase family member 1/3: 118410112, 118413328.
  UMP <=> Uridine. UMP + H2O <=> Uridine + Orthophosphate (R00963, EC 3.1.3.5). Catalysed by 5'-nucleotidase: 118413021, 118417600, 118426906, 118427746, 118428235, 118429646; 5'-nucleotidase: 118403540, 118405085, 118408650, 118409993, 118411152, 118423450, 118430864.
  UMP <=> Uridine. UTP + Uridine <=> UDP + UMP (R00967). Catalysed by uridine kinase: 118410415, 118421503.
  UMP <=> Uridine. GTP + Uridine <=> GDP + UMP (R00968, EC 2.7.1.48). Catalysed by uridine kinase: 118410415, 118421503.
  UMP <=> Uridine. ITP + Uridine <=> IDP + UMP (R00970). Catalysed by uridine kinase: 118410415, 118421503.
  UMP <=> Uridine. dGTP + Uridine <=> dGDP + UMP (R01880). Catalysed by uridine kinase: 118410415, 118421503.
  UMP <=> Uridine. dTTP + Uridine <=> dTDP + UMP (R02097). Catalysed by uridine kinase: 118410415, 118421503.
  UMP <=> Uridine. dCTP + Uridine <=> dCDP + UMP (R02327). Catalysed by uridine kinase: 118410415, 118421503.
  UMP <=> Uridine. dUTP + Uridine <=> dUDP + UMP (R02332). Catalysed by uridine kinase: 118410415, 118421503.
  Riboflavin <=> FMN. FMN + H2O <=> Riboflavin + Orthophosphate (R00548, EC 3.1.3.2). Catalysed by tartrate-resistant acid phosphatase type 5: 118405250; low molecular weight phosphotyrosine protein phosphatase: 118409509; lysosomal acid phosphatase: 118407554, 118414560, 118420908.
  FAD <=> FMN. FAD + H2O <=> AMP + FMN (R00160, EC 3.6.1.9). Catalysed by ectonucleotide pyrophosphatase/phosphodiesterase family member 1/3: 118410112, 118413328.
  Thiamin diphosphate <=> Thiamin monophosphate. Thiamin diphosphate + H2O <=> Thiamin monophosphate + Orthophosphate (R00615, EC 3.6.1.15). Catalysed by nucleoside-triphosphatase: 118425250.
  Thiamin diphosphate <=> Thiamin triphosphate. Thiamin triphosphate + H2O <=> Thiamin diphosphate + Orthophosphate (R00618, EC 3.6.1.28). Catalysed by thiamine-triphosphatase: 118418704.
  Thiamin diphosphate <=> Thiamin triphosphate. Thiamin diphosphate + ADP <=> Thiamin triphosphate + AMP (R11319, EC 2.7.4.3). Catalysed by adenylate kinase: 118404598, 118418919, 118420470.
  1-Phosphatidyl-D-myo-inositol <=> Inositol 1-phosphate. 1-Phosphatidyl-D-myo-inositol + H2O <=> Inositol 1-phosphate + 1,2-Diacyl-sn-glycerol (R03332, EC 3.1.4.11). Catalysed by phosphatidylinositol phospholipase C, gamma-1: 118417806; phosphatidylinositol phospholipase C, delta: 118405296, 118405312, 118405774, 118423767, 118423768; phosphatidylinositol phospholipase C, beta: 118413239, 118425577; phosphatidylinositol phospholipase C, epsilon: 118414021; phosphatidylinositol phospholipase C, eta: 118430793, 118430794.
  Inositol 1-phosphate <=> myo-Inositol. Inositol 1-phosphate + H2O <=> myo-Inositol + Orthophosphate (R01185, EC 3.1.3.25). Catalysed by myo-inositol-1(or 4)-monophosphatase: 118415675, 118417794, 118418321.
  myo-Inositol <=> 2,4,6/3,5-Pentahydroxycyclohexanone. myo-Inositol + NAD+ <=> 2,4,6/3,5-Pentahydroxycyclohexanone + NADH + H+ (R01183, EC 1.1.1.18). Catalysed by myo-inositol 2-dehydrogenase / D-chiro-inositol 1-dehydrogenase: 118417417.
  myo-Inositol + CDP-diacylglycerol <=> 1-Phosphatidyl-D-myo-inositol. CDP-diacylglycerol + myo-Inositol <=> CMP + 1-Phosphatidyl-D-myo-inositol (R01802, EC 2.7.8.11). Catalysed by CDP-diacylglycerol--inositol 3-phosphatidyltransferase: 118426353.
  1-Phosphatidyl-D-myo-inositol <=> 1-Phosphatidyl-1D-myo-inositol 3-phosphate. ATP + 1-Phosphatidyl-D-myo-inositol <=> ADP + 1-Phosphatidyl-1D-myo-inositol 3-phosphate (R03362, EC 2.7.1.137, 2.7.1.154). Catalysed by phosphatidylinositol 3-kinase: 118409779; phosphatidylinositol-4-phosphate 3-kinase: 118414477.
  1-Phosphatidyl-D-myo-inositol <=> 1-Phosphatidyl-1D-myo-inositol 3-phosphate. 1-Phosphatidyl-1D-myo-inositol 3-phosphate + H2O <=> 1-Phosphatidyl-D-myo-inositol + Orthophosphate (R03363, EC 3.1.3.67). Catalysed by phosphatidylinositol-3,4,5-trisphosphate 3-phosphatase and dual-specificity protein phosphatase PTEN: 118411114.
  1-Phosphatidyl-D-myo-inositol <=> 1-Phosphatidyl-1D-myo-inositol 4-phosphate. 1-Phosphatidyl-1D-myo-inositol 4-phosphate + H2O <=> 1-Phosphatidyl-D-myo-inositol + Orthophosphate (R11680, EC 3.1.3.-). Catalysed by phosphatidylinositol 4-phosphatase: 118418697; phosphatidylinositol 4-phosphatase: 118413275.
  1-Phosphatidyl-1D-myo-inositol 4-phosphate <=> 1-Phosphatidyl-D-myo-inositol 4,5-bisphosphate. 1-Phosphatidyl-D-myo-inositol 4,5-bisphosphate + H2O <=> 1-Phosphatidyl-1D-myo-inositol 4-phosphate + Orthophosphate (R04404, EC 3.1.3.36). Catalysed by inositol polyphosphate 5-phosphatase INPP5B/F: 118422800; inositol polyphosphate 5-phosphatase INPP5E: 118421660; synaptojanin: 118422328.
  1-Phosphatidyl-1D-myo-inositol 4-phosphate <=> 1-Phosphatidyl-1D-myo-inositol 3,4-bisphosphate. ATP + 1-Phosphatidyl-1D-myo-inositol 4-phosphate <=> ADP + 1-Phosphatidyl-1D-myo-inositol 3,4-bisphosphate (R05795, EC 2.7.1.154). Catalysed by phosphatidylinositol-4-phosphate 3-kinase: 118414477.
  1-Phosphatidyl-1D-myo-inositol 3,4-bisphosphate <=> 1-Phosphatidyl-1D-myo-inositol 3-phosphate. 1-Phosphatidyl-1D-myo-inositol 3,4-bisphosphate + H2O <=> 1-Phosphatidyl-1D-myo-inositol 3-phosphate + Orthophosphate (R07299, EC 3.1.3.66). Catalysed by inositol polyphosphate-4-phosphatase: 118418806.
  (GlcN)1 (Ino-P)1 <=> 6-(alpha-D-glucosaminyl)-1D-myo-inositol. G00144 + H2O <=> 6-(alpha-D-glucosaminyl)-1D-myo-inositol + Phosphatidate (R06623, EC 3.1.4.50). Catalysed by glycosylphosphatidylinositol phospholipase D: 118405295.
  (GlcN)1 (Ino(acyl)-P)1 (Man)3 (EtN)1 (P)1 <=> (GlcN)1 (Ino(acyl)-P)1 (Man)4 (EtN)1 (P)1. Dolichyl phosphate D-mannose + G00149 <=> Dolichyl phosphate + G00140 (R07129, EC 2.4.1.-). Catalysed by GPI mannosyltransferase 4: 118407125, 118427125.
  (GlcN)1 (Ino(acyl)-P)1 (Man)4 (EtN)1 (P)1 <=> (GlcN)1 (Ino(acyl)-P)1 (Man)4 (EtN)2 (P)2. Phosphatidylethanolamine + G00140 <=> 1,2-Diacyl-sn-glycerol + G00141 (R05923, EC 2.7.-.-). Catalysed by GPI ethanolamine phosphate transferase 2/3 subunit F: 118410164; GPI ethanolamine phosphate transferase 3 subunit O: 118409328.
  (GlcN)1 (Ino(acyl)-P)1 (Man)4 (EtN)2 (P)2 <=> (GlcN)1 (Ino(acyl)-P)1 (Man)4 (EtN)3 (P)3. Phosphatidylethanolamine + G00141 <=> 1,2-Diacyl-sn-glycerol + G00151 (R05924, EC 2.7.-.-). Catalysed by GPI ethanolamine phosphate transferase 2/3 subunit F: 118410164; ethanolamine phosphate transferase 2 subunit G: 118431988.
  2-Polyprenyl-6-methoxyphenol <=> 2-Polyprenyl-6-methoxy-1,4-benzoquinone. 2-Polyprenyl-6-methoxyphenol + Oxygen <=> 2-Polyprenyl-6-methoxy-1,4-benzoquinone + H2O (R08773, EC 1.14.13.-). Catalysed by 4-hydroxy-3-polyprenylbenzoate 5-hydroxylase / 2-methoxy-6-polyprenylphenol 4-hydroxylase: 118410281.
  2-Polyprenyl-6-methoxy-1,4-benzoquinone <=> 2-Polyprenyl-3-methyl-6-methoxy-1,4-benzoquinone. 2-Polyprenyl-6-methoxy-1,4-benzoquinone + S-Adenosyl-L-methionine <=> 2-Polyprenyl-3-methyl-6-methoxy-1,4-benzoquinone + S-Adenosyl-L-homocysteine (R08774). Catalysed by 2-methoxy-6-polyprenyl-1,4-benzoquinol methylase: 118425774.
  2-Polyprenyl-3-methyl-6-methoxy-1,4-benzoquinone <=> 2-Polyprenyl-3-methyl-5-hydroxy-6-methoxy-1,4-benzoquinone. 2-Polyprenyl-3-methyl-6-methoxy-1,4-benzoquinone + Reduced acceptor + Oxygen <=> 2-Polyprenyl-3-methyl-5-hydroxy-6-methoxy-1,4-benzoquinone + Acceptor + H2O (R08775, EC 1.14.13.-). Catalysed by 3-demethoxyubiquinol 3-hydroxylase: 118425775.
  L-Homocysteine <=> L-Methionine. S-Methyl-L-methionine + L-Homocysteine <=> 2 L-Methionine (R11063, EC 2.1.1.10). Catalysed by homocysteine S-methyltransferase: 118428190.
  UDP-glucose <=> D-Glucose 1-phosphate. UDP-glucose + H2O <=> UMP + D-Glucose 1-phosphate (R00287, EC 3.6.1.9). Catalysed by ectonucleotide pyrophosphatase/phosphodiesterase family member 1/3: 118410112, 118413328.
  Sucrose <=> D-Glucose + D-Fructose. Sucrose + H2O <=> D-Fructose + D-Glucose (R00801, EC 3.2.1.10, 3.2.1.20, 3.2.1.48). Catalysed by sucrase-isomaltase: 118427979; maltase-glucoamylase: 118419827, 118419828; lysosomal alpha-glucosidase: 118427978, 118427981, 118429186.
  alpha,alpha-Trehalose <=> D-Glucose. alpha,alpha-Trehalose + H2O <=> 2 D-Glucose (R00010, EC 3.2.1.28). Catalysed by alpha,alpha-trehalase: 118418189, 118432403.
  UDP-glucose <=> alpha,alpha'-Trehalose 6-phosphate. UDP-glucose + alpha-D-Glucose 6-phosphate <=> UDP + alpha,alpha'-Trehalose 6-phosphate (R02737, EC 2.4.1.15). Catalysed by trehalose 6-phosphate synthase/phosphatase: 118405385.
  alpha,alpha'-Trehalose 6-phosphate <=> alpha,alpha-Trehalose. alpha,alpha'-Trehalose 6-phosphate + H2O <=> alpha,alpha-Trehalose + Orthophosphate (R02778, EC 3.1.3.12). Catalysed by trehalose 6-phosphate synthase/phosphatase: 118405385.
  Cellobiose <=> D-Glucose. Cellobiose + H2O <=> 2 D-Glucose (R00306, EC 3.2.1.21). Catalysed by beta-glucosidase: 118413256, 118414111, 118425251, 118428557; beta-glucosidase: 118407165.
  Cellulose <=> Cellodextrin. Cellulose + H2O <=> Cellulose + Cellodextrin (R11307, EC 3.2.1.4). Catalysed by endoglucanase: 118428738, 118432307.
  Cellodextrin <=> Cellobiose. Cellodextrin + (n-2) H2O <=> (n-2) D-Glucose + Cellobiose (R02887, EC 3.2.1.21). Catalysed by beta-glucosidase: 118413256, 118414111, 118425251, 118428557; beta-glucosidase: 118407165.
  Cellodextrin <=> Cellobiose (R11308, EC 3.2.1.4). Catalysed by endoglucanase: 118428738, 118432307.
  beta-D-Glucoside <=> D-Glucose. beta-D-Glucoside + H2O <=> D-Glucose + ROH (R03527, EC 3.2.1.21). Catalysed by beta-glucosidase: 118413256, 118414111, 118425251, 118428557; beta-glucosidase: 118407165.
  UDP-glucuronate <=> D-Glucuronate. UDP-glucuronate + H2O <=> UDP + D-Glucuronate (R08615, EC 2.4.1.17). Catalysed by glucuronosyltransferase: 118403323, 118403335, 118407279, 118407733, 118408369, 118409707, 118410440, 118416053, 118416054, 118416148, 118416232, 118416773, 118418964, 118419397, 118419494, 118419792, 118419793, 118419794, 118419885, 118420456, 118421124, 118421129, 118421288, 118421289, 118421405, 118421438, 118421439, 118426948, 118426949, 118426986, 118427076, 118427077, 118427194, 118427260, 118427261, 118427262, 118427264, 118427560, 118427618, 118430132, 118431534, 118431711, 118432177, 118432317.
  D-Glucuronolactone <=> D-Glucarate. D-Glucuronolactone + NAD+ + 2 H2O <=> D-Glucarate + NADH + H+ (R02957, EC 1.2.1.3). Catalysed by aldehyde dehydrogenase (NAD+): 118406638, 118425787, 118426095; aldehyde dehydrogenase family 9 member A1: 118422089; aldehyde dehydrogenase family 7 member A1: 118409632.
  L-Arabitol <=> L-Arabinose. L-Arabitol + NAD+ <=> L-Arabinose + NADH + H+ (R01758, EC 1.1.1.21). Catalysed by aldehyde reductase: 118411524, 118418498, 118418516, 118430480, 118430789, 118431052.
  L-Arabitol <=> L-Arabinose. L-Arabitol + NADP+ <=> L-Arabinose + NADPH + H+ (R01759, EC 1.1.1.21). Catalysed by aldehyde reductase: 118411524, 118418498, 118418516, 118430480, 118430789, 118431052.
  (GlcNAc)3 (Man)3 (Asn)1 <=> (GlcNAc)3 (LFuc)1 (Man)3 (Asn)1. GDP-L-fucose + G00014 <=> GDP + G10770 (R09319, EC 2.4.1.68). Catalysed by glycoprotein 6-alpha-L-fucosyltransferase: 118414291.
  (Gal)1 (GlcNAc)3 (LFuc)1 (Man)3 (Asn)1 <=> (Gal)1 (GlcNAc)2 (LFuc)1 (Man)3 (Asn)1. G13057 + H2O <=> N-Acetyl-D-glucosamine + G13058 (R09323, EC 3.2.1.52). Catalysed by hexosaminidase: 118428547.
  (GlcNAc)3 (LFuc)1 (Man)3 (Asn)1 <=> (GlcNAc)3 (LFuc)2 (Man)3. GDP-L-fucose + G10770 <=> GDP + G05477 (R11318, EC 2.4.1.214). Catalysed by glycoprotein 3-alpha-L-fucosyltransferase: 118405950, 118406257, 118411908, 118412045, 118412254, 118412440, 118413693, 118425677, 118426531, 118426592, 118426593, 118429660, 118430705, 118432514, 118432653.
  (GlcNAc)4 (Man)3 (Xyl)1 (Asn)1 <=> (GlcNAc)4 (LFuc)1 (Man)3 (Xyl)1 (Asn)1. GDP-L-fucose + G00179 <=> GDP + G13056 (R09318, EC 2.4.1.214). Catalysed by glycoprotein 3-alpha-L-fucosyltransferase: 118405950, 118406257, 118411908, 118412045, 118412254, 118412440, 118413693, 118425677, 118426531, 118426592, 118426593, 118429660, 118430705, 118432514, 118432653.
  Indole-3-acetaldehyde <=> Indole-3-acetate. Indole-3-acetaldehyde + NAD+ + H2O <=> Indole-3-acetate + NADH + H+ (R02678, EC 1.2.1.3). Catalysed by aldehyde dehydrogenase (NAD+): 118406638, 118425787, 118426095; aldehyde dehydrogenase family 9 member A1: 118422089; aldehyde dehydrogenase family 7 member A1: 118409632.
  (Indol-3-yl)acetamide <=> Indole-3-acetate. (Indol-3-yl)acetamide + H2O <=> Indole-3-acetate + Ammonia (R03096, EC 3.5.1.4). Catalysed by amidase: 118416028, 118416030, 118416031, 118416906.
  L-Formylkynurenine <=> Formylanthranilate. L-Formylkynurenine + H2O <=> Formylanthranilate + L-Alanine (R03936, EC 3.7.1.3). Catalysed by kynureninase: 118418061.
  Formylanthranilate <=> Anthranilate. Formylanthranilate + H2O <=> Formate + Anthranilate (R00988, EC 3.5.1.9). Catalysed by arylformamidase: 118420512.
  Anthranilate <=> L-Kynurenine. L-Kynurenine + H2O <=> Anthranilate + L-Alanine (R00987, EC 3.7.1.3). Catalysed by kynureninase: 118418061.
  L-Kynurenine <=> 4-(2-Aminophenyl)-2,4-dioxobutanoate. L-Kynurenine + 2-Oxoglutarate <=> 4-(2-Aminophenyl)-2,4-dioxobutanoate + L-Glutamate (R01956, EC 2.6.1.7). Catalysed by kynurenine---oxoglutarate transaminase / cysteine-S-conjugate beta-lyase / glutamine---phenylpyruvate transaminase: 118420840; kynurenine/2-aminoadipate aminotransferase: 118419012, 118419877.
  3-Hydroxyanthranilate <=> Cinnavalininate. 2 3-Hydroxyanthranilate + 4 Oxygen <=> Cinnavalininate + 2 Superoxide + 2 Hydrogen peroxide + 2 H+ (R02670, EC 1.11.1.6). Catalysed by catalase: 118406804.
  Nicotinate D-ribonucleotide <=> Nicotinate. Nicotinate D-ribonucleotide + Diphosphate + ADP + Orthophosphate <=> Nicotinate + 5-Phospho-alpha-D-ribose 1-diphosphate + ATP + H2O + H+ (R01724, EC 6.3.4.21). Catalysed by nicotinate phosphoribosyltransferase: 118404647.
  Nicotinamide <=> 1-Methylnicotinamide. S-Adenosyl-L-methionine + Nicotinamide + H+ <=> S-Adenosyl-L-homocysteine + 1-Methylnicotinamide (R01269, EC 2.1.1.1). Catalysed by nicotinamide N-methyltransferase: 118408156, 118412151, 118414819, 118414821, 118416129, 118423608, 118424887.
  Nicotinate D-ribonucleotide <=> Deamino-NAD+. Deamino-NAD+ + H2O <=> AMP + Nicotinate D-ribonucleotide (R03004, EC 3.6.1.22, 3.6.1.9). Catalysed by ectonucleotide pyrophosphatase/phosphodiesterase family member 1/3: 118410112, 118413328; NAD+ diphosphatase: 118409558, 118411151.
  Nicotinate D-ribonucleotide <=> Nicotinate D-ribonucleoside. Nicotinate D-ribonucleotide + H2O <=> Nicotinate D-ribonucleoside + Orthophosphate (R03346, EC 3.1.3.5). Catalysed by 5'-nucleotidase: 118413021, 118417600, 118426906, 118427746, 118428235, 118429646; 5'-nucleotidase: 118403540, 118405085, 118408650, 118409993, 118411152, 118423450, 118430864.
  Nicotinate D-ribonucleoside <=> Nicotinate. Nicotinate D-ribonucleoside + Orthophosphate <=> Nicotinate + alpha-D-Ribose 1-phosphate + H+ (R02295, EC 2.4.2.1). Catalysed by purine-nucleoside phosphorylase: 118418065, 118418716.
  Nicotinate D-ribonucleotide <=> Nicotinate D-ribonucleoside. Nicotinate D-ribonucleotide + ADP <=> Nicotinate D-ribonucleoside + ATP (R03347, EC 2.7.1.173). Catalysed by nicotinamide/nicotinate riboside kinase: 118410372.
  NAD+ <=> Nicotinamide. NAD+ + H2O <=> Nicotinamide + ADP-ribose (R00102, EC 3.2.2.6). Catalysed by ADP-ribosyl cyclase 1: 118405736; NAD(+) hydrolase SARM1: 118425817.
  NAD+ <=> NADP+. ATP + NAD+ <=> ADP + NADP+ (R00104, EC 2.7.1.23). Catalysed by NAD+ kinase: 118429998, 118431280.
  NAD+ <=> Nicotinamide. NAD+ + Histone N6-acetyl-L-lysine + H2O <=> Nicotinamide + Histone-L-lysine + O-Acetyl-ADP-ribose + H+ (R10633, EC 2.3.1.286). Catalysed by NAD-dependent protein deacetylase sirtuin 1: 118410981; NAD-dependent protein deacetylase sirtuin 2: 118429801; NAD-dependent protein deacetylase sirtuin 3: 118413992; NAD-dependent protein deacetylase/lipoamidase sirtuin 4: 118425955, 118426544; NAD-dependent protein deacetylase sirtuin 5: 118417268; NAD-dependent protein deacetylase sirtuin 6: 118409537; NAD-dependent protein deacetylase sirtuin 7: 118428862.
